One subsystem of Path2Models BMID000000142222, a genome-scale metabolic model of Solitalea canadensis (strain ATCC 29591 / DSM 3403 / NBRC 15130 / NCIMB 12057 / USAM 9D): 3 reactions and 6 genes.
The model assigns no subsystems; reactions are grouped by the KEGG pathway of their KEGG reaction, so a group may be only a fragment of its pathway. Arrows are two-way because the pipeline did not curate directions.

1. 4-(2-Aminoethyl)-1,2-benzenediol:oxygen oxidoreductase(deaminating)(flavin-containing), EC 1.4.3.21, 1.4.3.4, 1.4.3.6, 1.4.9.2
   H2O + dopamine + dioxygen <-> 3,4-dihydroxyphenylacetaldehyde + NH4(+) + hydrogen peroxide  (intracellular)
   Genes: Solca_3448 or Solca_3939
   KEGG R04300

2. L-Tyrosine:oxygen oxidoreductase (deaminating), EC 1.4.3.2
   H(+) + H2O + dioxygen + L-tyrosine zwitterion <-> H(+) + NH4(+) + 3-(4-hydroxyphenyl)pyruvate + hydrogen peroxide  (intracellular)
   Genes: Solca_0926 or Solca_2091 or Solca_2633 or Solca_3443
   KEGG R00729

3. L-tyrosine:2-oxoglutarate aminotransferase, EC 2.6.1.1, 2.6.1.5, 2.6.1.57, 2.6.1.9
   2-oxoglutarate + L-tyrosine zwitterion <-> 3-(4-hydroxyphenyl)pyruvate + L-glutamate  (intracellular)
   Genes: Solca_2091 or Solca_2633 or Solca_3443 or Solca_0926
   KEGG R00734

Genes: Solca_3448, Solca_3939, Solca_2091, Solca_2633, Solca_3443, Solca_0926

Subsystem: Isoquinoline alkaloid biosynthesis